Transport [c, m] in Saccharomyces cerevisiae S288C
Subsystem of The Consensus Genome-Scale Metabolic Model of Yeast (hongzhonglu/digital_cell_course), a genome-scale metabolic model of Saccharomyces cerevisiae S288C. It holds 105 reactions and 23 genes.

reaction | equation | compartment | EC | gene rule | PMID
3-hexaprenyl-4,5-dihydroxybenzoate transport | 3-hexaprenyl-4,5-dihydroxybenzoic acid [cytoplasm] ⇌ 3-hexaprenyl-4,5-dihydroxybenzoic acid [mitochondrion] | several | - | - | 11583838
ADP/ATP transporter | ADP [cytoplasm] + ATP [mitochondrion] ⇌ ADP [mitochondrion] + ATP [cytoplasm] | several | - | PET9 or AAC3 or AAC1 | 22672422, 7003152, 14998997
aspartate-glutamate transporter | L-aspartate [mitochondrion] + L-glutamate [cytoplasm] → L-aspartate [cytoplasm] + L-glutamate [mitochondrion] | several | - | AGC1 | 14622413
coenzyme A transport | CoA [cytoplasm] → CoA [mitochondrion] | several | - | LEU5 | 11158296
D-lactate transport | (R)-lactate [cytoplasm] + H+ [cytoplasm] → (R)-lactate [mitochondrion] + H+ [mitochondrion] | several | - | - | 14871487
D-lactate/pyruvate antiport | (R)-lactate [cytoplasm] + pyruvate [mitochondrion] ⇌ (R)-lactate [mitochondrion] + pyruvate [cytoplasm] | several | - | - | 14871487
GTP/GDP translocase | GDP [mitochondrion] + GTP [cytoplasm] + H+ [cytoplasm] → GDP [cytoplasm] + GTP [mitochondrion] + H+ [mitochondrion] | several | - | GGC1 | 14998997
iron (II) transport | iron(2+) [cytoplasm] → iron(2+) [mitochondrion] | several | - | MRS3 or MRS4 | 9660806
isopentenyl diphosphate transport | isopentenyl diphosphate [cytoplasm] ⇌ isopentenyl diphosphate [mitochondrion] | several | - | - | 11583838
L-glutamate transport | L-glutamate [cytoplasm] → L-glutamate [mitochondrion] | several | - | AGC1 | 14622413
NAD transport | NAD [cytoplasm] → NAD [mitochondrion] | several | - | YEA6 or YIA6 | 16291748, 9169870
ornithine transport | H+ [cytoplasm] + ornithine [mitochondrion] → H+ [mitochondrion] + ornithine [cytoplasm] | several | - | ORT1 | 10428783
pentaprenyl diphosphate transport | pentaprenyl diphosphate [cytoplasm] ⇌ pentaprenyl diphosphate [mitochondrion] | several | - | - | 11583838
succinate-fumarate transport | fumarate [mitochondrion] + succinate [cytoplasm] → fumarate [cytoplasm] + succinate [mitochondrion] | several | - | SFC1 | 9395087
2-dehydro-3-deoxy-D-arabino-heptonate7-phohsphate transport | 7-phospho-2-dehydro-3-deoxy-D-arabino-heptonic acid [cytoplasm] ⇌ 7-phospho-2-dehydro-3-deoxy-D-arabino-heptonic acid [mitochondrion] | several | - | - | -
2-dehydropantoate transport | 2-dehydropantoate [cytoplasm] ⇌ 2-dehydropantoate [mitochondrion] | several | - | - | -
2-isopropylmalate transport | 2-isopropylmalate [cytoplasm] ⇌ 2-isopropylmalate [mitochondrion] | several | - | OAC1 | -
2-methyl-1-butanol transport | 2-methylbutanol [cytoplasm] ⇌ 2-methylbutanol [mitochondrion] | several | - | - | -
2-methylbutanal transport | 2-methylbutanal [cytoplasm] ⇌ 2-methylbutanal [mitochondrion] | several | - | - | -
2-methylpropanal transport | isobutyraldehyde [cytoplasm] ⇌ isobutyraldehyde [mitochondrion] | several | - | - | -
2-oxobutanoate transporter | 2-oxobutanoate [cytoplasm] ⇌ 2-oxobutanoate [mitochondrion] | several | - | AQR1 or JEN1 | -
2-phenylethanol transport | 2-phenylethanol [mitochondrion] ⇌ 2-phenylethanol [cytoplasm] | several | - | - | -
3-carboxy-4-methyl-2-oxopentanoate transport | (2S)-2-isopropyl-3-oxosuccinate [cytoplasm] ⇌ (2S)-2-isopropyl-3-oxosuccinate [mitochondrion] | several | - | - | -
3-methyl-2-oxopentanoate transport | (S)-3-methyl-2-oxopentanoate [cytoplasm] ⇌ (S)-3-methyl-2-oxopentanoate [mitochondrion] | several | - | - | -
3-methylbutanal transport | 3-methylbutanal [cytoplasm] ⇌ 3-methylbutanal [mitochondrion] | several | - | - | -
3-octaprenyl-4-hydroxybenzoate transport | 3-hexaprenyl-4-hydroxybenzoic acid [cytoplasm] ⇌ 3-hexaprenyl-4-hydroxybenzoic acid [mitochondrion] | several | - | - | -
4-aminobenzoate transport | 4-aminobenzoate [cytoplasm] ⇌ 4-aminobenzoate [mitochondrion] | several | - | - | -
4-aminobutanal transport | 4-aminobutanal [cytoplasm] ⇌ 4-aminobutanal [mitochondrion] | several | - | - | -
4-aminobutyrate transport | gamma-aminobutyrate [cytoplasm] ⇌ gamma-aminobutyrate [mitochondrion] | several | - | - | -
4-hydroxy-2-oxoglutarate transport | 4-hydroxy-2-oxoglutarate [cytoplasm] ⇌ 4-hydroxy-2-oxoglutarate [mitochondrion] | several | - | - | -
4-hydroxybenzoate transport | 4-hydroxybenzoate [cytoplasm] ⇌ 4-hydroxybenzoate [mitochondrion] | several | - | - | -
5-aminolevulinate transport | 5-aminolevulinate [cytoplasm] ⇌ 5-aminolevulinate [mitochondrion] | several | - | - | -
acetaldehyde transport | acetaldehyde [mitochondrion] ⇌ acetaldehyde [cytoplasm] | several | - | - | -
adenine transport | adenine [cytoplasm] ⇌ adenine [mitochondrion] | several | - | - | -
asparagine transport | L-asparagine [cytoplasm] → L-asparagine [mitochondrion] | several | - | GNP1 | -
CO2 transport | CO2 [cytoplasm] ⇌ CO2 [mitochondrion] | several | - | - | -
D-erythrose 4-phosphate transport | D-erythrose 4-phosphate [cytoplasm] ⇌ D-erythrose 4-phosphate [mitochondrion] | several | - | - | -
dhnpt transport | 7,8-dihydroneopterin [cytoplasm] ⇌ 7,8-dihydroneopterin [mitochondrion] | several | - | - | -
dihydrofolate transport | dihydrofolic acid [cytoplasm] ⇌ dihydrofolic acid [mitochondrion] | several | - | - | -
dihydropteroate transport | 7,8-dihydropteroate [cytoplasm] ⇌ 7,8-dihydropteroate [mitochondrion] | several | - | - | -
dihydroxyacetone phosphate transport | dihydroxyacetone phosphate [mitochondrion] ⇌ dihydroxyacetone phosphate [cytoplasm] | several | - | - | 22672422
ethanol transport, mitochondrial | ethanol [cytoplasm] ⇌ ethanol [mitochondrion] | several | - | - | -
farnesyl diphosphate transport | farnesyl diphosphate [cytoplasm] ⇌ farnesyl diphosphate [mitochondrion] | several | - | - | -
formate transport | formate [mitochondrion] → formate [cytoplasm] | several | - | - | -
glycerol-3-phosphate shuttle | glycerol 3-phosphate [cytoplasm] ⇌ glycerol 3-phosphate [mitochondrion] | several | - | - | 22672422
glycine transport | L-glycine [cytoplasm] ⇌ L-glycine [mitochondrion] | several | - | YMC1 | -
glycoaldehyde transport | glycolaldehyde [cytoplasm] ⇌ glycolaldehyde [mitochondrion] | several | - | - | -
guanine transport | guanine [cytoplasm] ⇌ guanine [mitochondrion] | several | - | - | -
guanosine transport | guanosine [cytoplasm] → guanosine [mitochondrion] | several | - | - | -
hydroxymethylglutaryl-CoA transport | 3-hydroxy-3-methylglutaryl-CoA [cytoplasm] ⇌ 3-hydroxy-3-methylglutaryl-CoA [mitochondrion] | several | - | - | -
indole-3-acetaldehyde transport | indol-3-ylacetaldehyde [cytoplasm] ⇌ indol-3-ylacetaldehyde [mitochondrion] | several | - | - | -
indole-3-acetate transport | indole-3-acetate [cytoplasm] ⇌ indole-3-acetate [mitochondrion] | several | - | - | -
isoamyl alcohol transport | isoamylol [cytoplasm] ⇌ isoamylol [mitochondrion] | several | - | - | -
isobutyl alcohol transport | isobutanol [cytoplasm] ⇌ isobutanol [mitochondrion] | several | - | - | -
L-alanine transport | L-alanine [mitochondrion] → L-alanine [cytoplasm] | several | - | - | -
L-erythro-4-hydroxyglutamate transport | erythro-4-hydroxy-L-glutamic acid [cytoplasm] ⇌ erythro-4-hydroxy-L-glutamic acid [mitochondrion] | several | - | - | -
L-isoleucine transport | L-isoleucine [mitochondrion] → L-isoleucine [cytoplasm] | several | - | - | -
L-proline transport | L-proline [cytoplasm] ⇌ L-proline [mitochondrion] | several | - | - | -
methionine transport | L-methionine [mitochondrion] → L-methionine [cytoplasm] | several | - | GNP1 | -
NH3 transport | ammonium [cytoplasm] ⇌ ammonium [mitochondrion] | several | - | - | -
O2 transport | oxygen [cytoplasm] ⇌ oxygen [mitochondrion] | several | - | - | -
panthetheine 4'-phosphate transport | pantetheine 4'-phosphate [cytoplasm] ⇌ pantetheine 4'-phosphate [mitochondrion] | several | - | - | -
phenylacetaldehyde transport | phenylacetaldehyde [cytoplasm] ⇌ phenylacetaldehyde [mitochondrion] | several | - | - | -
phenylalanine transport | L-phenylalanine [cytoplasm] → L-phenylalanine [mitochondrion] | several | - | - | -
protoporphyrinogen IX transport | protoporphyrinogen [cytoplasm] ⇌ protoporphyrinogen [mitochondrion] | several | - | - | -
PRPP transport | PRPP [cytoplasm] ⇌ PRPP [mitochondrion] | several | - | - | -
pyrophosphate transport | diphosphate [cytoplasm] ⇌ diphosphate [mitochondrion] | several | - | - | -
quinolinate transport | quinolinate [cytoplasm] ⇌ quinolinate [mitochondrion] | several | - | - | -
riboflavin transport | riboflavin [cytoplasm] → riboflavin [mitochondrion] | several | - | - | -
S-adenosyl-L-homocysteine transport | S-adenosyl-L-homocysteine [cytoplasm] ⇌ S-adenosyl-L-homocysteine [mitochondrion] | several | - | - | -
serine transport | L-serine [cytoplasm] ⇌ L-serine [mitochondrion] | several | - | GNP1 | -
threonine transport | L-threonine [cytoplasm] → L-threonine [mitochondrion] | several | - | GNP1 | -
tryptophan transport | L-tryptophan [cytoplasm] → L-tryptophan [mitochondrion] | several | - | - | -
tryptophol transport | tryptophol [cytoplasm] ⇌ tryptophol [mitochondrion] | several | - | - | -
tyrosine transport | L-tyrosine [cytoplasm] → L-tyrosine [mitochondrion] | several | - | - | -
valine transport | L-valine [cytoplasm] ⇌ L-valine [mitochondrion] | several | - | - | -
water diffusion | H2O [cytoplasm] ⇌ H2O [mitochondrion] | several | - | - | -
proton leak | H+ [cytoplasm] → H+ [mitochondrion] | several | - | - | 22672422
heme a transport | heme a [mitochondrion] ⇌ heme a [cytoplasm] | several | - | - | -
Magnesium transporter MRS2, mitochondrial (RNA-splicing protein MRS2) | Mg(2+) [cytoplasm] ⇌ Mg(2+) [mitochondrion] | several | - | MRS2 or MFM1 | -
N-acetyl-L-glutamate transport | N-acetyl-L-glutamate [cytoplasm] ⇌ N-acetyl-L-glutamate [mitochondrion] | several | - | - | -
nicotinate transport | H+ [cytoplasm] + nicotinate [cytoplasm] ⇌ H+ [mitochondrion] + nicotinate [mitochondrion] | several | - | - | -
propionyl-CoA transport | ATP [cytoplasm] + H2O [cytoplasm] + propionyl-CoA [cytoplasm] → ADP [mitochondrion] + H+ [mitochondrion] + phosphate [mitochondrion] + propionyl-CoA [mitochondrion] | several | - | - | -
oleate transport | oleate [cytoplasm] ⇌ oleate [mitochondrion] | several | - | - | -
L-glutamine transport | L-glutamine [cytoplasm] ⇌ L-glutamine [mitochondrion] | several | - | - | -
O-acetyl-L-serine transport | O-acetyl-L-serine [cytoplasm] ⇌ O-acetyl-L-serine [mitochondrion] | several | - | - | -
hydrogen sulfide transport | hydrogen sulfide [cytoplasm] ⇌ hydrogen sulfide [mitochondrion] | several | - | - | -
L-cysteinylglycine transport | H+ [cytoplasm] + L-cysteinylglycine [cytoplasm] ⇌ H+ [mitochondrion] + L-cysteinylglycine [mitochondrion] | several | - | - | -
thiosulfate transport | thiosulfate [cytoplasm] ⇌ thiosulfate [mitochondrion] | several | - | - | -
sulphite transport | sulphite [cytoplasm] ⇌ sulphite [mitochondrion] | several | - | - | -
ethyl hexanoate transport, mitochondrial | ethyl hexanoate [mitochondrion] ⇌ ethyl hexanoate [cytoplasm] | several | - | - | -
ethyl octanoate transport, mitochondrial | ethyl octanoate [mitochondrion] ⇌ ethyl octanoate [cytoplasm] | several | - | - | -
ethyl butanoate transport, mitochondrial | ethyl butanoate [mitochondrion] ⇌ ethyl butanoate [cytoplasm] | several | - | - | -
hexyl acetate transport, mitochondrial | hexyl acetate [mitochondrion] → hexyl acetate [cytoplasm] | several | - | - | -
ethyl decanoate transport, mitochondrial | ethyl decanoate [mitochondrion] → ethyl decanoate [cytoplasm] | several | - | - | -
ethyl acetate transport, mitochondrial | ethyl acetate [mitochondrion] → ethyl acetate [cytoplasm] | several | - | - | -
1-propyl alcohol transport, mitochondrial | propanol [mitochondrion] ⇌ propanol [cytoplasm] | several | - | - | -
methionol transport, mitochondrial | methionol [mitochondrion] ⇌ methionol [cytoplasm] | several | - | - | -
tyrosol transport, mitochondrial | tyrosol [mitochondrion] ⇌ tyrosol [cytoplasm] | several | - | - | -
ethyl propionate transport, mitochondrial | ethyl propionate [mitochondrion] ⇌ ethyl propionate [cytoplasm] | several | - | - | -
polyphosphate transport, c-m | H+ [cytoplasm] + polyphosphate [cytoplasm] ⇌ H+ [mitochondrion] + polyphosphate [mitochondrion] | several | - | - | -
2-oxoadipate and 2-oxoglutarate transport | 2-oxoadipic acid [mitochondrion] + 2-oxoglutarate [cytoplasm] ⇌ 2-oxoadipic acid [cytoplasm] + 2-oxoglutarate [mitochondrion] | several | - | ODC2 or ODC1 | 16844075, 11013234
AKG transporter, mitochonrial | 2-oxoglutarate [cytoplasm] + citrate [mitochondrion] ⇌ 2-oxoglutarate [mitochondrion] + citrate [cytoplasm] | several | - | YHM2 | 20371607
oxoglutarate/malate exchange | (S)-malate [cytoplasm] + 2-oxoglutarate [mitochondrion] → (S)-malate [mitochondrion] + 2-oxoglutarate [cytoplasm] | several | - | ODC2 or ODC1 | 16844075
citrate transport | citrate [cytoplasm] + phosphoenolpyruvate [mitochondrion] ⇌ citrate [mitochondrion] + phosphoenolpyruvate [cytoplasm] | several | - | CTP1 | -